One subsystem of blankName (saracardoso/Metabolic_Models), a genome-scale metabolic model of Homo sapiens: 11 reactions and 8 genes.

reaction | equation | compartment | EC | gene rule | PMID
MAR04064 | H2O + pyridoxal-phosphate → Pi + pyridoxal | cytosol | 3.1.3.74 | SH3BP1 or ENSG00000100101 or PHOSPHO2 or KLHL23 or PDXP | 1322411, 14522954
MAR04065 | ATP + pyridoxal → ADP + H+ + pyridoxal-phosphate | cytosol | 2.7.1.35 | PDXK | 6088736 Closed in the default model.
MAR04071 | H2O2 + pyridoxal → O2 + pyridoxine | cytosol | 1.1.3.12, 1.4.3.5 | PNPO | 6088736, 9601034 Closed in the default model.
MAR04066 | ATP + pyridoxine → ADP + H+ + pyridoxine-phosphate | cytosol | 2.7.1.35 | PDXK | 6088736 Closed in the default model.
MAR04067 | O2 + pyridoxine-phosphate → H2O2 + pyridoxal-phosphate | cytosol | 1.4.3.5 | PNPO | 6088736, 9601034 Closed in the default model.
MAR08725 | H2O + pyridoxine-phosphate → Pi + pyridoxine | cytosol | 3.1.3.74 | PHOSPHO2 or PDXP | -
MAR08102 | H2O + O2 + pyridoxal → 4-pyridoxate + H2O2 | cytosol | 1.2.3.1 | AOX1 | -
MAR04068 | ATP + pyridoxamine → ADP + H+ + pyridoxamine-phosphate | cytosol | 2.7.1.35 | PDXK | 6088736 Closed in the default model.
MAR04069 | H2O + O2 + pyridoxamine-phosphate → H+ + H2O2 + NH3 + pyridoxal-phosphate | cytosol | 1.4.3.5 | PNPO | 6088736, 9601034 Closed in the default model.
MAR08724 | H2O + pyridoxamine-phosphate → Pi + pyridoxamine | cytosol | 3.1.3.74 | PHOSPHO2 or PDXP | - Closed in the default model.
MAR04070 | H2O + O2 + pyridoxamine → H+ + H2O2 + NH3 + pyridoxal | cytosol | 1.4.3.5 | PNPO | 6088736, 9601034

Genes: SH3BP1, ENSG00000100101, PHOSPHO2, KLHL23, PDXP, PDXK, PNPO, AOX1

Subsystem: Vitamin B6 metabolism